Nucleotide excision repair - Brucella suis ATCC 23445
KEGG pathway bmt03420
Organism: Brucella suis ATCC 23445 (Prokaryotes > Bacteria > Alphaproteobacteria > Brucella)
Derived from the reference map by orthology, which does not show that the pathway is active here.
Class: Genetic Information Processing > Replication and repair

[Genes]
  mfd (BSUIS_B0575): transcription-repair coupling factor [K03723; EC 5.6.2.4]
  uvrA (BSUIS_A1154): excinuclease ABC, A subunit [K03701]
  uvrB (BSUIS_A1568): excinuclease ABC, B subunit [K03702]
  uvrC (BSUIS_A0727): excinuclease ABC, C subunit [K03703]
  pcrA (BSUIS_A1464): ATP-dependent DNA helicase pcrA [K03657; EC 5.6.2.4]
  polA (BSUIS_A0128): DNA polymerase I [K02335; EC 2.7.7.7]
  ligA (BSUIS_A1471): DNA ligase, NAD-dependent [K01972; EC 6.5.1.2]
